Alanine, aspartate and glutamate metabolism in Rhizobium gallicum bv. gallicum R602sp
Subsystem of KBase model GCF_000816845.1, a genome-scale metabolic model of Rhizobium gallicum bv. gallicum R602sp. It holds 14 reactions and 30 genes.
The model file names no subsystems; reactions are grouped by the subsystem or pathway that their identifiers have in BiGG, VMH, KEGG or MetaCyc, so a group may be only a fragment of its pathway.

- H2O + O2 + L-Aspartate → NH3 + H2O2 + Oxaloacetate in the cytosol. L-Aspartic acid:oxygen oxidoreductase (deaminating) (EC 1.4.3.16, 1.4.3.2), encoded by RGR602_RS05345.
- 2-Oxoglutarate + L-Aspartate ⇌ L-Glutamate + Oxaloacetate in the cytosol. L-Aspartate:2-oxoglutarate aminotransferase (EC 2.6.1.1), encoded by RGR602_RS32805 and RGR602_RS10300 and RGR602_RS20740 and RGR602_RS26070 and RGR602_RS26960 and RGR602_RS25585 and RGR602_RS31750 and RGR602_RS12975 and RGR602_RS26795 and RGR602_RS08630.
- L-Glutamine + D-fructose-6-phosphate ⇌ L-Glutamate + D-Glucosamine phosphate in the cytosol. L-glutamine:D-fructose-6-phosphate isomerase (deaminating) (EC 2.6.1.16), encoded by RGR602_RS21770 and RGR602_RS09300.
- 2 H2O + NAD + 1-Pyrroline-5-carboxylate ⇌ NADH + L-Glutamate + H+ in the cytosol. (S)-1-pyrroline-5-carboxylate:NAD+ oxidoreductase (EC 1.5.1.12), encoded by RGR602_RS31270.
- H2O + NAD + L-Glutamate ⇌ NADH + NH3 + 2-Oxoglutarate + H+ in the cytosol. L-Glutamate:NAD+ oxidoreductase (deaminating) (EC 1.4.1.2, 1.4.1.3, 1.4.1.4), encoded by RGR602_RS19985 or RGR602_RS22615.
- 2-Oxoglutarate + GABA ⇌ L-Glutamate + 4-Oxobutanoate in the cytosol. 4-Aminobutanoate:2-oxoglutarate aminotransferase (EC 2.6.1.19), encoded by RGR602_RS33740 and RGR602_RS00515.
- ATP + NH3 + L-Glutamate → ADP + Phosphate + L-Glutamine + H+ in the cytosol. L-Glutamate:ammonia ligase (ADP-forming) (EC 6.3.1.2), encoded by (RGR602_RS09345 and RGR602_RS32205) or RGR602_RS01010.
- H2O + L-Glutamine → NH3 + L-Glutamate in the cytosol. L-Glutamine amidohydrolase (EC 3.5.1.2, 3.5.1.38, 6.3.5.4), encoded by RGR602_RS10365 or RGR602_RS10575.
- H2O + NADP + L-Glutamate ⇌ NADPH + NH3 + 2-Oxoglutarate + H+ in the cytosol. L-Glutamate:NADP+ oxidoreductase (deaminating) (EC 1.4.1.3, 1.4.1.4), encoded by RGR602_RS22615.
- NADP + 2 L-Glutamate ⇌ NADPH + 2-Oxoglutarate + L-Glutamine + H+ in the cytosol. L-Glutamate:NADP+ oxidoreductase (transaminating) (EC 1.4.1.13), encoded by RGR602_RS17220 and RGR602_RS32210 and RGR602_RS17215.
- H2O + NAD + L-Alanine ⇌ NADH + NH3 + Pyruvate + H+ in the cytosol. L-Alanine:NAD+ oxidoreductase (deaminating) (EC 1.4.1.1), encoded by RGR602_RS08150.
- ATP + L-Aspartate + Citrulline ⇌ PPi + AMP + 2 H+ + L-Argininosuccinate in the cytosol. L-Citrulline:L-aspartate ligase (AMP-forming) (EC 6.3.4.5), encoded by RGR602_RS19050.
- L-Argininosuccinate ⇌ L-Arginine + Fumarate in the cytosol. 2-(Nomega-L-arginino)succinate arginine-lyase (fumarate-forming) (EC 4.3.2.1), encoded by RGR602_RS18450 and RGR602_RS22405.
- ATP + NH3 + L-Aspartate → PPi + AMP + 2 H+ + L-Asparagine in the cytosol. L-Aspartate:ammonia ligase (AMP-forming) (EC 6.3.1.1, 6.3.5.4), no gene assigned.

Genes: RGR602_RS05345, RGR602_RS18450, RGR602_RS22405, RGR602_RS21770, RGR602_RS09300, RGR602_RS31270, RGR602_RS19985, RGR602_RS22615, RGR602_RS33740, RGR602_RS00515, RGR602_RS09345, RGR602_RS32205, RGR602_RS01010, RGR602_RS10365, RGR602_RS10575, RGR602_RS08150, RGR602_RS32805, RGR602_RS10300, RGR602_RS20740, RGR602_RS26070, RGR602_RS26960, RGR602_RS25585, RGR602_RS31750, RGR602_RS12975, RGR602_RS26795, RGR602_RS08630, RGR602_RS19050, RGR602_RS17220, RGR602_RS32210, RGR602_RS17215